Smeli (uditakankananonononono/mega27-02-virtual-cell): Fatty Acid Degradation
Organism: Sinorhizobium meliloti 1021
8 reactions and 8 genes.
The model file names no subsystems; reactions are grouped by the subsystem or pathway that their identifiers have in BiGG, VMH, KEGG or MetaCyc, so a group may be only a fragment of its pathway.

reaction | equation | compartment | EC | gene rule | PMID
Acyl-CoA dehydrogenase (butanoyl-CoA) | Crotonoyl-CoA + H+ + Nicotinamide adenine dinucleotide - reduced => Butanoyl-CoA + Nicotinamide adenine dinucleotide | cytosol | 1.3.1.44, 1.3.1.9, 1.3.99.2 | SMa1400 or SMa2091 or SMc01639 | -
Acyl-CoA dehydrogenase (hexanoyl-CoA) | H+ + Trans-Hex-2-enoyl-CoA + Nicotinamide adenine dinucleotide - reduced <=> Hexanoyl-CoA (n-C6:0CoA) + Nicotinamide adenine dinucleotide | cytosol | 1.3.1.44 | SMa1400 | -
Acyl-CoA dehydrogenase (octanoyl-CoA) | Nicotinamide adenine dinucleotide + Octanoyl-CoA (n-C8:0CoA) <=> H+ + Nicotinamide adenine dinucleotide - reduced + Trans-Oct-2-enoyl-CoA | cytosol | 1.3.99.3 | SMa1400 | -
Fatty acid  CoA ligase  tetradecanoate | ATP + Coenzyme A + Tetradecanoate (n-C14:0) => AMP + Diphosphate + Tetradecanoyl-CoA (n-C14:0CoA) | cytosol | - | SMa0150 or SMc00965 | -
Acyl-CoA dehydrogenase (tetradecanoyl-CoA) | Nicotinamide adenine dinucleotide + Tetradecanoyl-CoA (n-C14:0CoA) <=> H+ + Nicotinamide adenine dinucleotide - reduced + Trans-Tetradec-2-enoyl-CoA | cytosol | 1.3.99.3 | SMa1400 | -
3 hydroxyacyl CoA dehydratase  3 hydroxybutanoyl CoA | (S)-3-Hydroxybutanoyl-CoA <=> (R)-3-Hydroxybutyryl-CoA | cytosol | - | SMc02227 | -
R hydroxy acyl CoA thioesterase  C40 | (R)-3-Hydroxybutyryl-CoA + H2O => (R)-3-Hydroxybutanoate + Coenzyme A + H+ | cytosol | - | SMc03805 | -
HBCH | (S)-3-Hydroxybutanoyl-CoA + 4 H+ => Crotonyl-CoA + H2O | cytosol | - | SMc04398 | -

Genes: SMa1400, SMa2091, SMc01639, SMa0150, SMc00965, SMc02227, SMc04398, SMc03805